One subsystem of Lactobacillus taiwanensis DSM 21401 (Tjmoutinho/Lactobacillus), a genome-scale metabolic model of Lactobacillus taiwanensis DSM 21401: 7 reactions and 4 genes.
The model file names no subsystems; reactions are grouped by the subsystem or pathway that their identifiers have in BiGG, VMH, KEGG or MetaCyc, so a group may be only a fragment of its pathway.

1. rxn04723, EC 1.2.1.-
   H2O + NAD + 3-Methylsalicylaldehyde <-> NADH + 2 H+ + 3-Methylsalicylate  (cytosol)
   Genes: 1423809_._3_._peg_._610

2. (2-naphthyl)methanol:NAD+ oxidoreductase, EC 1.1.1.1
   NAD + (2-Naphthyl)methanol <-> NADH + H+ + 2-Naphthaldehyde  (cytosol)
   Genes: 1423809_._3_._peg_._1598 or 1423809_._3_._peg_._961 or 1423809_._3_._peg_._989

3. rxn04737, EC 1.2.1.-
   H2O + NAD + 2-Naphthaldehyde <-> NADH + 2 H+ + 2-Naphthoic acid  (cytosol)
   Genes: 1423809_._3_._peg_._610

4. salicylaldehyde:NAD+ oxidoreductase, EC 1.2.1.-, 1.2.1.65
   H2O + NAD + Salicylaldehyde <-> NADH + 2 H+ + SALC  (cytosol)
   Genes: 1423809_._3_._peg_._610

5. 1-hydroxymethylnaphthalene:NAD+ oxidoreductase, EC 1.1.1.1
   NAD + 1-Naphthalenemethanol <-> NADH + H+ + 1-Naphthaldehyde  (cytosol)
   Genes: 1423809_._3_._peg_._1598 or 1423809_._3_._peg_._961 or 1423809_._3_._peg_._989

6. rxn04727, EC 1.2.1.-
   H2O + NAD + 1-Naphthaldehyde <-> NADH + 2 H+ + 1-Naphthoic acid  (cytosol)
   Genes: 1423809_._3_._peg_._610

7. rxn04744, EC 1.2.1.-
   H2O + NAD + 4-Hydroxymethylsalicylaldehyde <-> NADH + 2 H+ + 4-Hydroxymethylsalicylate  (cytosol)
   Genes: 1423809_._3_._peg_._610

Subsystem: Naphthalene degradation